Path2Models BMID000000142050: C5-Branched dibasic acid metabolism
Organism: Corynebacterium diphtheriae (strain 241)
5 reactions and 9 genes.
The model assigns no subsystems; reactions are grouped by the KEGG pathway of their KEGG reaction, so a group may be only a fragment of its pathway. Arrows are two-way because the pipeline did not curate directions.

1. R03898, EC 4.2.1.35
   H2O + citraconate(2-) <-> D-erythro-3-methylmalate(2-)  (intracellular)
   Genes: CD241_1038 or CD241_1039
   KEGG R03898

2. (2R,3S)-3-methylmalate:NAD+ oxidoreductase, EC 1.1.1.85, 1.1.1.n5
   NADH(2-) + CO(2) + 2-oxobutanoate <-> D-erythro-3-methylmalate(2-) + NAD(+)  (intracellular)
   Genes: CD241_1015
   KEGG R00994

3. (R)-2-Methylmalate hydro-lyase, EC 4.2.1.35
   H2O + citraconate(2-) <-> D-citramalate(2-)  (intracellular)
   Genes: CD241_1038 or CD241_1039
   KEGG R03896

4. pyruvate:pyruvate acetaldehydetransferase (decarboxylating), EC 2.2.1.6, 4.1.3.18
   H(+) + 2 pyruvate <-> CO(2) + 2-acetyllactate  (intracellular)
   Genes: CD241_1008 or CD241_1009 or MetaCyc_GHE3_1033_MONOMER or MetaCyc_GHE3_1034_MONOMER
   KEGG R00006, R00226

5. 2-Acetolactate carboxy-lyase, EC 4.1.1.5
   H(+) + 2-acetyllactate <-> CO(2) + (R)-acetoin  (intracellular)
   Genes: CD241_0898 or MetaCyc_GHE3_922_MONOMER
   KEGG R02947, R02948

Genes: CD241_1038, CD241_1039, CD241_1015, CD241_1008, CD241_1009, MetaCyc_GHE3_1033_MONOMER, MetaCyc_GHE3_1034_MONOMER, CD241_0898, MetaCyc_GHE3_922_MONOMER